One subsystem of m9-EX_glc__D_e:10.0-EX_gly_e:3.33Context_Model (extrevaro/e-merlin), a genome-scale metabolic model of Escherichia coli str. K-12 substr. MG1655: 7 reactions and 1 gene.
The model file names no subsystems; reactions are grouped by the subsystem or pathway that their identifiers have in BiGG, VMH, KEGG or MetaCyc, so a group may be only a fragment of its pathway.

- Dodecanoate (n-C12:0) [extracellular space] → Dodecanoate (n-C12:0) [periplasm]. Fatty acid (dodecanoate) transport via facilitated irreversible diffusion (extracellular to periplasm), encoded by fadL [b2344].
- Hexadecanoate (n-C16:0) [extracellular space] → Hexadecanoate (n-C16:0) [periplasm]. Hexadecanoate transport via facilitated irreversible diffusion (extracellular to periplasm), encoded by fadL [b2344].
- Hexadecenoate (n-C16:1) [extracellular space] → Hexadecenoate (n-C16:1) [periplasm]. Hexadecenoate transport via facilitated irreversible diffusion (extracellular to periplasm), encoded by fadL [b2344].
- Octadecanoate (n-C18:0) [extracellular space] → Octadecanoate (n-C18:0) [periplasm]. Octadecanoate transport via facilitated irreversible diffusion (extracellular to periplasm), encoded by fadL [b2344].
- Octadecenoate (n-C18:1) [extracellular space] → Octadecenoate (n-C18:1) [periplasm]. Octadecenoate (n-C18:1) transport via facilitated irreversible diffusion (extracellular to periplasm), encoded by fadL [b2344].
- Tetradecanoate (n-C14:0) [extracellular space] → Tetradecanoate (n-C14:0) [periplasm]. Tetradecanoate transport via facilitated irreversible diffusion (extracellular to periplasm), encoded by fadL [b2344].
- Tetradecenoate (n-C14:1) [extracellular space] → Tetradecenoate (n-C14:1) [periplasm]. Tetradecenoate transport via facilitated irreversible diffusion (extracellular to periplasm), encoded by fadL [b2344].

Subsystem: Transport, Outer Membrane